A KEGG organism pathway
Organism: Sphingobium sp. SYK-6 (Prokaryotes > Bacteria > Alphaproteobacteria > Sphingobium)
Derived from the reference map by orthology, which does not show that the pathway is active here.

Reactions
* UDP-glucose <=> UDP-glucuronate. UDP-glucose + H2O + 2 NAD+ <=> UDP-glucuronate + 2 NADH + 2 H+ (R00286, EC 1.1.1.22). Catalysed by UDPglucose 6-dehydrogenase: ugd (SLG_15960), SLG_34210.
* D-Glucose 1-phosphate => UDP-glucose. UTP + D-Glucose 1-phosphate <=> Diphosphate + UDP-glucose (R00289, EC 2.7.7.9). Catalysed by UTP--glucose-1-phosphate uridylyltransferase: SLG_34230.
* 2,5-Dioxopentanoate => 2-Oxoglutarate. 2,5-Dioxopentanoate + NADP+ + H2O <=> 2-Oxoglutarate + NADPH + H+ (R00264, EC 1.2.1.26). Catalysed by 2,5-dioxopentanoate dehydrogenase: SLG_18210.
* D-Ribulose 5-phosphate <=> D-Xylulose 5-phosphate (R01529, EC 5.1.3.1). Catalysed by ribulose-phosphate 3-epimerase: rpe (SLG_01700).

The pathway described above: Pentose and glucuronate interconversions - Sphingobium sp. SYK-6
KEGG pathway ssy00040
Class: Metabolism > Carbohydrate metabolism
